AGORA2 Staphylococcus aureus M0531: Drug metabolism
Organism: Staphylococcus aureus M0531
7 reactions and 4 genes.

reaction | equation | compartment | EC | gene rule | PMID
5-aminosalicylic acid acetylation | 5-Aminosalicylic Acid (Mesalamine) [extracellular space] + Acetyl-CoA [cytosol] => N-Acetyl-5-Aminosalicylic Acid [extracellular space] + CoA [cytosol] | several | - | 1158683.3.2163_49.peg | -
Glycerone Phosphate Phosphohydrolase (Fostamatinib) | O2 [extracellular space] + R788 (Fostamatinib) [extracellular space] => CO2 [extracellular space] + H+ [cytosol] + phosphate [cytosol] + R406 [extracellular space] | several | - | 1158683.3.2092.peg | -
Chloramphenicol Microbiota nitroreduction | Chloramphenicol + H+ + NADPH <=> H2O + NADP+ + Nitrosochloramphenicol | cytosol | - | 1158683.3.1986.peg | -
Clonazepam Microbiota nitroreduction | Clonazepam + 3 H+ + 3 NADPH <=> 7-Aminoclonazepam + 2 H2O + 3 NADP+ | cytosol | - | 1158683.3.1986.peg | -
Cytidine Deaminase (Gemcitabine) | Gemcitabine + H2O + H+ => 2,2-Difluorodeoxyuridine + Ammonium | cytosol | - | 1158683.3.1053.peg | -
5-aminosalicylic acid acetylation | Acetyl-CoA [cytosol] + Isoniazid [extracellular space] <=> N-Acetylisoniazid [extracellular space] + CoA [cytosol] | several | - | 1158683.3.2163_49.peg | -
Nitrazepam Microbiota nitroreduction | 3 H+ + 3 NADPH + Nitrazepam, Benzalin, Neozepam <=> 7-Amino Nitrozepam + 2 H2O + 3 NADP+ | cytosol | - | 1158683.3.1986.peg | -